workspaceWorkingMsiModel25Aug (franciscozorrilla/Chalmers-iGEM2018): Sulfur metabolism
Organism: an organism or community that the file does not name
4 reactions.

1. HMR_3866
   m00919c + m02040c -> m02819c + m02949c

2. Histamine N-Methyltransferase (HMR_3915), EC 2.1.1.8
   m02877c + m02980c -> m01115c + m02871c

3. HMR_4084, EC 3.1.3.7
   m02040c + m02681c -> m01334c + m02751c

4. HMR_4187, EC 3.1.3.7
   m02040c + m02682c -> m01283c + m02751c